Artificial in Homo sapiens
Subsystem of model_modified (SysBioChalmers/EnzymeConstrained_humanModels), a genome-scale metabolic model of Homo sapiens. It holds 16 reactions.

1. human_ATPMaintenance
   ATP + H2O -> ADP + Pi  (cytosol)

2. human_proteinPool
   0.0778 alanine + 0.0531 arginine + 0.0373 asparagine + 0.0373 aspartate + 0.014 cysteine + 0.0778 glutamate + 0.0442 glutamine + 0.0697 glycine + 0.0205 histidine + 0.0502 isoleucine + 0.095 leucine + 0.0716 lysine + 0.023 methionine + 0.0363 phenylalanine + 0.0499 proline + 0.0679 serine + 0.0526 threonine + 0.0096 tryptophan + 0.0274 tyrosine + 0.0674 valine -> proteinPool  (cytosol)

3. HumanGrowth
   0.02 glycogen + 4.71 proteinPool + 80 growthMaintenance + 0.11 human_RNAPool + 0.09 human_DNAPool + lipidPool -> biomass  (cytosol)

4. humanGrowthTransport
   biomass [cytosol] -> biomass [extracellular]

5. human_GrowthMaintenance
   ATP + H2O -> ADP + Pi + growthMaintenance  (cytosol)

6. human_DNAPool
   0.3 dAMP + 0.2 dCMP + 0.2 dGMP + 0.3 dTMP -> human_DNAPool  (cytosol)

7. human_RNAPool
   0.18 AMP + 0.3 CMP + 0.34 GMP + 0.18 UMP -> human_RNAPool  (cytosol)

8. ApproxPhosphatidate
   ATP + 2 palmitate + sn-glycerol-3-phosphate -> AMP + PPi + phosphatidate  (cytosol)

9. ApproxCDPdiacylglycerol
   CTP + phosphatidate -> PPi + CDP-diacylglycerol  (cytosol)

10. ApproxPSerine
   serine + CDP-diacylglycerol -> CMP + phosphatidylserine  (cytosol)

11. PhosphatidylPool
   0.11 phosphatidylserine + 0.41 phosphatidylcholine + 0.38 phosphatidylethanolamine -> phosphatidylPool  (cytosol)

12. lipidPool
   0.04 cholesterol + 0.12 phosphatidylPool + 0.05 fattyAcidPool -> lipidPool  (cytosol)

13. ApproxPCholine
   choline + CDP-diacylglycerol -> CMP + phosphatidylcholine  (cytosol)

14. ApproxPEthanolAmine
   ethanolamine + CDP-diacylglycerol -> CMP + phosphatidylethanolamine  (cytosol)

15. FattyAcidPool
   H2O + 3 palmitate + sn-glycerol-3-phosphate -> Pi + fattyAcidPool  (cytosol)

Boundary reactions, extracellular, leaves the system: biomass.